Pathway: O-Antigen nucleotide sugar biosynthesis - Methanococcus maripaludis C5
KEGG pathway mmq00541
Organism: Methanococcus maripaludis C5 (Prokaryotes > Archaea > Methanobacteriota > Methanococcus)
Projected from a reference pathway through KEGG orthologs, so not all of it need apply to this organism.
Class: Metabolism > Glycan biosynthesis and metabolism

dTDP-L-Rha biosynthesis, Glc-1P => dTDP-L-Rha (module M00793, complete in this genome):
Step 1: D-Glucose 1-phosphate => dTDP-glucose. dTTP + D-Glucose 1-phosphate <=> Diphosphate + dTDP-glucose (R02328, EC 2.7.7.24). Catalysed by glucose-1-phosphate thymidylyltransferase: MmarC5_1315; UDP-N-acetylglucosamine diphosphorylase / glucose-1-phosphate thymidylyltransferase / UDP-N-acetylgalactosamine diphosphorylase / glucosamine-1-phosphate N-acetyltransferase / galactosamine-1-phosphate N-acetyltransferase: MmarC5_0513.
Step 2: dTDP-glucose => dTDP-4-oxo-6-deoxy-D-glucose. dTDP-glucose <=> dTDP-4-oxo-6-deoxy-D-glucose + H2O (R06513, EC 4.2.1.46). Catalysed by dTDP-glucose 4,6-dehydratase: MmarC5_1314.
Step 3: dTDP-4-oxo-6-deoxy-D-glucose <=> dTDP-4-dehydro-beta-L-rhamnose (R06514, EC 5.1.3.13). Catalysed by dTDP-4-dehydrorhamnose 3,5-epimerase: MmarC5_1316.
Step 4: dTDP-4-dehydro-beta-L-rhamnose => dTDP-L-rhamnose. dTDP-L-rhamnose + NADP+ <=> dTDP-4-dehydro-beta-L-rhamnose + NADPH + H+ (R02777, EC 1.1.1.133). Catalysed by dTDP-4-dehydrorhamnose reductase: MmarC5_1313.

UDP-ManNAcA biosynthesis, UDP-GlcNAc => UDP-ManNAcA (module M01014, complete in this genome):
Step 1: UDP-N-acetyl-alpha-D-glucosamine <=> UDP-N-acetyl-D-mannosamine (R00420, EC 5.1.3.14). Catalysed by UDP-N-acetylglucosamine 2-epimerase (non-hydrolysing): MmarC5_0871.
Step 2: UDP-N-acetyl-D-mannosamine => UDP-N-acetyl-D-mannosaminouronate. UDP-N-acetyl-D-mannosamine + 2 NAD+ + H2O <=> UDP-N-acetyl-D-mannosaminouronate + 2 NADH + 2 H+ (R03317, EC 1.1.1.336). Catalysed by UDP-N-acetyl-D-mannosaminuronic acid dehydrogenase: MmarC5_0870.

UDP-GalNAcA biosynthesis, UDP-GlcNAc => UDP-GalNAcA (module M01036, partly present):
Step 1: UDP-N-acetyl-alpha-D-glucosamine => UDP-N-acetyl-2-amino-2-deoxy-D-glucuronate. UDP-N-acetyl-alpha-D-glucosamine + 2 NAD+ + H2O <=> UDP-N-acetyl-2-amino-2-deoxy-D-glucuronate + 2 NADH + 2 H+ (R00421, EC 1.1.1.136). Catalysed by UDP-N-acetyl-D-glucosamine/UDP-N-acetyl-D-galactosamine dehydrogenase: MmarC5_1312.
Step 2: UDP-N-acetyl-2-amino-2-deoxy-D-glucuronate <=> UDP-N-acetyl-D-galactosaminuronic acid. Reaction R08706. No gene is listed for this step.
Step 3: From the substrate of step 1: UDP-N-acetyl-alpha-D-glucosamine => UDP-N-acetyl-D-galactosamine. Reaction R00418. No gene is listed for this step.
Step 4: UDP-N-acetyl-D-galactosamine => UDP-N-acetyl-D-galactosaminuronic acid. UDP-N-acetyl-D-galactosamine + 2 NAD+ + H2O <=> UDP-N-acetyl-D-galactosaminuronic acid + 2 NADH + 2 H+ (R06894, EC 1.1.1.-). Catalysed by UDP-N-acetyl-D-glucosamine/UDP-N-acetyl-D-galactosamine dehydrogenase: MmarC5_1312.

Further reactions:
UDP-glucose => UDP-glucuronate. UDP-glucose + H2O + 2 NAD+ <=> UDP-glucuronate + 2 NADH + 2 H+ (R00286, EC 1.1.1.22). Catalysed by UDPglucose 6-dehydrogenase: MmarC5_0495.
GDP-mannose => GDP-4-dehydro-6-deoxy-D-mannose. GDP-mannose <=> GDP-4-dehydro-6-deoxy-D-mannose + H2O (R00888, EC 4.2.1.47). Catalysed by GDPmannose 4,6-dehydratase: MmarC5_1306.
2,4-Diacetamido-2,4,6-trideoxy-D-mannopyranose => N,N'-Diacetyllegionaminate. 2,4-Diacetamido-2,4,6-trideoxy-D-mannopyranose + Phosphoenolpyruvate + H2O <=> N,N'-Diacetyllegionaminate + Orthophosphate (R10304, EC 2.5.1.101). Catalysed by N,N'-diacetyllegionaminate synthase: MmarC5_0506.
D-Mannose 1-phosphate <=> GDP-mannose. GTP + D-Mannose 1-phosphate <=> Diphosphate + GDP-mannose (R00885, EC 2.7.7.13). Catalysed by mannose-1-phosphate guanylyltransferase / mannose-6-phosphate isomerase: MmarC5_1299.
D-Glucose 1-phosphate <=> UDP-glucose. UTP + D-Glucose 1-phosphate <=> Diphosphate + UDP-glucose (R00289, EC 2.7.7.9). Catalysed by UTP--glucose-1-phosphate uridylyltransferase: MmarC5_0493.
N-Acetyl-alpha-D-glucosamine 1-phosphate => UDP-N-acetyl-alpha-D-glucosamine. UTP + N-Acetyl-alpha-D-glucosamine 1-phosphate <=> Diphosphate + UDP-N-acetyl-alpha-D-glucosamine (R00416, EC 2.7.7.23). Catalysed by UDP-N-acetylglucosamine diphosphorylase / glucose-1-phosphate thymidylyltransferase / UDP-N-acetylgalactosamine diphosphorylase / glucosamine-1-phosphate N-acetyltransferase / galactosamine-1-phosphate N-acetyltransferase: MmarC5_0513.

Modules complete in this genome:
dTDP-L-Rha biosynthesis, Glc-1P => dTDP-L-Rha (M00793)
UDP-ManNAcA biosynthesis, UDP-GlcNAc => UDP-ManNAcA (M01014)
